Exchange and demand reactions in an organism or community that the file does not name
Subsystem of GCF_027695885.1 (pascalaldo/bigg_models_data), a genome-scale metabolic model of an organism or community that the file does not name. It holds 4 reactions.

Boundary reactions, extracellular space, both ways: 5-Dehydro-D-gluconate; Propanoyl phosphate.
Boundary reactions, cytosol, leaves the system: 4-Hydroxy-benzyl alcohol; Siroheme.